Thiamine metabolism in an organism or community that the file does not name
Subsystem of 1496.5999.PATRIC.KEGGprot.bhi (csbl/cdifficile_diet_interactions), a genome-scale metabolic model of an organism or community that the file does not name. It holds 9 reactions and 16 genes.
The model file names no subsystems; reactions are grouped by the subsystem or pathway that their identifiers have in BiGG, VMH, KEGG or MetaCyc, so a group may be only a fragment of its pathway.
Identifiers like cdf:CD630_16000 are KEGG genes, often of other species, which seem to stand in for this genome's matching genes.

1. Hydroxyethylthiazole Kinase, EC 2.7.1.50
   4-Methyl-5--2-hydroxyethyl-thiazole + ATP <-> 4-Methyl-5--2-phosphoethyl-thiazole + ADP + H+  (cytosol)
   Genes: cdf:CD630_16000 or bmet:BMMGA3_07545 or beo:BEH_07000

2. Tmp-Ppase, EC 2.5.1.3
   4-Amino-2-methyl-5-diphosphomethylpyrimidine + H+ + 4-Methyl-5--2-phosphoethyl-thiazole <-> PPi + Thiamine phosphate  (cytosol)
   Genes: cdf:CD630_17060 or cdf:CD630_16010 or pbj:VN24_01925

3. Rxnqt-4191.D, EC 3.1.3.-, 3.1.3.100, 3.1.3.2
   Thiamine phosphate + H2O -> Thiamin + Phosphate + H+  (cytosol)
   Genes: psuu:Psuf_007680 or cdf:CD630_25760 or pdc:CDIF630_03668 or ddh:Desde_2778 or llm:llmg_1854

4. Thiamine Pyrophosphokinase, EC 2.7.6.2
   ATP + Thiamin <-> AMP + TPP + H+  (cytosol)
   Genes: jpo:G7058_02120 or cdf:CD630_25740

5. Thiamin Diphosphate Phosphohydrolase, EC 3.6.1.15
   TPP + H2O <-> Phosphate + H+ + Thiamine phosphate  (cytosol)
   Genes: psuu:Psuf_007680 or cdf:CD630_25760 or pdc:CDIF630_03668 or ddh:Desde_2778

6. 2-(2-carboxy-4-methylthiazol-5-yl)ethyl phosphate isomerase, EC 5.3.99.10
   (2R,5Z)-4-methyl-5-[2-(phosphonatooxy)ethylidene]-2,5-dihydro-1,3-thiazole-2-carboxylate -> 2-(2-Carboxy-4-methylthiazol-5-yl)ethyl phosphate  (cytosol)
   Genes: bthi:BTK_04255

7. 1-Deoxy-D-Xylulose-5-Phosphate Synthase, EC 2.2.1.7
   Pyruvate + H+ + Glyceraldehyde3-phosphate -> 1-deoxy-D-xylulose5-phosphate + CO2  (cytosol)
   Genes: cdf:CD630_12070

8. Hydroxymethylpyrimidine Kinase (Phosphorylating), EC 2.7.1.49
   Toxopyrimidine + ATP <-> ADP + H+ + 4-Amino-5-phosphomethyl-2-methylpyrimidine  (cytosol)
   Genes: cdf:CD630_15990

9. Hydroxymethylpyrimidine Phosphokinase, EC 2.7.4.7
   4-Amino-5-phosphomethyl-2-methylpyrimidine + ATP <-> ADP + 4-Amino-2-methyl-5-diphosphomethylpyrimidine  (cytosol)
   Genes: cdf:CD630_15990